AAA027J17_SEED_model (joshamilton/Hamilton_acI_2017): Carotenoid biosynthesis
Organism: an organism or community that the file does not name
3 reactions and 1 gene.
The model file names no subsystems; reactions are grouped by the subsystem or pathway that their identifiers have in BiGG, VMH, KEGG or MetaCyc, so a group may be only a fragment of its pathway.

- 2 Geranylgeranyl diphosphate => PPi + Prephytoene diphosphate in the cytosol_0. Geranylgeranyl-diphosphate:geranylgeranyl-diphosphate (EC 2.5.1.32), encoded by AAA027J17_CDS_1243.
- Prephytoene diphosphate => Phytoene + PPi in the cytosol_0. prephytoene diphosphate:geranylgeranyl-diphosphate (EC 2.5.1.32), encoded by AAA027J17_CDS_1243.
- Prephytoene diphosphate => 15-cis-Phytoene + PPi in the cytosol_0. prephytoene diphosphate:geranylgeranyl-diphosphate (EC 2.5.1.32), encoded by AAA027J17_CDS_1243.